Cardiolipin Biosynthesis CL(16:1(9Z)/22:5(4Z,7Z,10Z,13Z,16Z)/22:6(4Z,7Z,10Z,13Z,16Z,19Z)/22:6(4Z,7Z,10Z,13Z,16Z,19Z)) (SMP0093321, PW094342)

Organism: Rattus norvegicus
Category: Metabolite Pathway / Metabolic

Summary
Cardiolipin (CL) is an important component of the inner mitochondrial membrane where it constitutes about 20% of the total lipid composition. It is essential for the optimal function of numerous enzymes that are involved in mitochondrial energy metabolism (Wikipedia). Cardiolipin biosynthesis occurs mainly in the mitochondria, but there also exists an alternative synthesis route for CDP-diacylglycerol that takes place in the endoplasmic reticulum. This second route may supplement this pathway. All membrane-localized enzymes are coloured dark green in the image. First, dihydroxyacetone phosphate (or glycerone phosphate) from glycolysis is used by the cytosolic enzyme glycerol-3-phosphate dehydrogenase [NAD(+)] to synthesize sn-glycerol 3-phosphate. Second, the mitochondrial outer membrane enzyme glycerol-3-phosphate acyltransferase esterifies an acyl-group to the sn-1 position of sn-glycerol 3-phosphate to form 1-acyl-sn-glycerol 3-phosphate (lysophosphatidic acid or LPA). Third, the enzyme 1-acyl-sn-glycerol-3-phosphate acyltransferase converts LPA into phosphatidic acid (PA or 1,2-diacyl-sn-glycerol 3-phosphate) by esterifying an acyl-group to the sn-2 position of the glycerol backbone. PA is then transferred to the inner mitochondrial membrane to continue cardiolipin synthesis. Fourth, magnesium-dependent phosphatidate cytidylyltransferase catalyzes the conversion of PA into CDP-diacylglycerol. Fifth, CDP-diacylglycerol--glycerol-3-phosphate 3-phosphatidyltransferase synthesizes phosphatidylglycerophosphate (PGP). Sixth, phosphatidylglycerophosphatase and protein-tyrosine phosphatase dephosphorylates PGP to form phosphatidylglycerol (PG). Last, cardiolipin synthase catalyzes the synthesis of cardiolipin by transferring a phosphatidyl group from a second CDP-diacylglycerol to PG. It requires a divalent metal cation cofactor.

Proteins
Phosphatidate cytidylyltransferase (Cds2, G3V8W2); Phosphatidylglycerophosphatase and protein-tyrosine phosphatase 1 (Ptpmt1, G3V7B6); CDP-diacylglycerol--glycerol-3-phosphate 3-phosphatidyltransferase (Pgs1, D4A5W8); Cardiolipin synthase (CMP-forming) (Crls1, Q5U2V5); Glycerol-3-phosphate dehydrogenase [NAD(+)] (Gpd1l, D3ZAP9); Glycerol-3-phosphate acyltransferase 2, mitochondrial (Gpat2, D3ZI76); 1-acylglycerol-3-phosphate O-acyltransferase 1

Metabolites
CDP-DG(16:1(9Z)/22:5(4Z,7Z,10Z,13Z,16Z)); CDP-DG(22:6(4Z,7Z,10Z,13Z,16Z,19Z)/22:6(4Z,7Z,10Z,13Z,16Z,19Z)); CL(16:1(9Z)/22:5(4Z,7Z,10Z,13Z,16Z)/22:6(4Z,7Z,10Z,13Z,16Z,19Z)/22:6(4Z,7Z,10Z,13Z,16Z,19Z)); Coenzyme A; Cytidine monophosphate; Cytidine triphosphate; Dihydroxyacetone phosphate; Glycerol 3-phosphate; Hydrogen Ion; LPA(16:1(9Z)/0:0); NAD; NADH; Osbondoyl-CoA; PA(16:1(9Z)/22:5(4Z,7Z,10Z,13Z,16Z)); PG(16:1(9Z)/22:5(4Z,7Z,10Z,13Z,16Z)); PGP(16:1(9Z)/22:5(4Z,7Z,10Z,13Z,16Z)); Palmitoleyl-CoA; Phosphate; Pyrophosphate; Water

Reactions
1. NADH + Dihydroxyacetone phosphate + Hydrogen Ion => NAD + Glycerol 3-phosphate; enzyme: Glycerol-3-phosphate dehydrogenase [NAD(+)], cytoplasmic (Gpd1l)
2. Palmitoleyl-CoA + Glycerol 3-phosphate => Coenzyme A + LPA(16:1(9Z)/0:0); enzyme: Glycerol-3-phosphate acyltransferase 2, mitochondrial (Gpat2)
3. Osbondoyl-CoA + LPA(16:1(9Z)/0:0) => Coenzyme A + PA(16:1(9Z)/22:5(4Z,7Z,10Z,13Z,16Z)); enzyme: 1-acylglycerol-3-phosphate O-acyltransferase 1
4. Transport: PA(16:1(9Z)/22:5(4Z,7Z,10Z,13Z,16Z)) [Mitochondrial Outer Membrane] => PA(16:1(9Z)/22:5(4Z,7Z,10Z,13Z,16Z)) [Mitochondrial Inner Membrane]
5. PA(16:1(9Z)/22:5(4Z,7Z,10Z,13Z,16Z)) + Cytidine triphosphate => Pyrophosphate + CDP-DG(16:1(9Z)/22:5(4Z,7Z,10Z,13Z,16Z)); enzyme: Phosphatidate cytidylyltransferase (Cds2); EC 2.7.7.41
6. Glycerol 3-phosphate + CDP-DG(16:1(9Z)/22:5(4Z,7Z,10Z,13Z,16Z)) => Cytidine monophosphate + PGP(16:1(9Z)/22:5(4Z,7Z,10Z,13Z,16Z)); enzyme: CDP-diacylglycerol--glycerol-3-phosphate 3-phosphatidyltransferase (Pgs1); EC 2.7.8.5
7. PGP(16:1(9Z)/22:5(4Z,7Z,10Z,13Z,16Z)) + Water => PG(16:1(9Z)/22:5(4Z,7Z,10Z,13Z,16Z)) + Phosphate; enzyme: Phosphatidylglycerophosphatase and protein-tyrosine phosphatase 1 (Ptpmt1)
8. PG(16:1(9Z)/22:5(4Z,7Z,10Z,13Z,16Z)) + CDP-DG(22:6(4Z,7Z,10Z,13Z,16Z,19Z)/22:6(4Z,7Z,10Z,13Z,16Z,19Z)) => Cytidine monophosphate + CL(16:1(9Z)/22:5(4Z,7Z,10Z,13Z,16Z)/22:6(4Z,7Z,10Z,13Z,16Z,19Z)/22:6(4Z,7Z,10Z,13Z,16Z,19Z)); enzyme: Cardiolipin synthase (CMP-forming) (Crls1)

Linked pathways
Glycolysis via Dihydroxyacetone phosphate

References
PMID 15057822, PMID 22673903, PMID 15489334, PMID 15632090